NAD Metabolism in an organism or community that the file does not name
Subsystem of SRR9205809.asm1 (Gibbons-Lab/2021_microbiome_course_data), a genome-scale metabolic model of an organism or community that the file does not name. It holds 6 reactions and 6 genes.
The model file names no subsystems; reactions are grouped by the subsystem or pathway that their identifiers have in BiGG, VMH, KEGG or MetaCyc, so a group may be only a fragment of its pathway.

1. Deamino-NAD+ nucleotidohydrolase, EC 3.6.1.22, 3.6.1.9
   Deamino-NAD+ + H2O => AMP + 2 H+ + Nicotinate D-ribonucleotide  (cytosol)
   Genes: k141_37_3

2. 5'-nucleotidase, EC 3.1.3.-, 3.1.3.5
   H2O + Nicotinate D-ribonucleotide => Nicotinate D-ribonucleoside + Phosphate  (cytosol)
   Genes: k141_65_162

3. Nicotinate-mononucleotide adenylyltransferase, EC 6.3.5.1
   ATP + Deamino-NAD+ + L-Glutamine + H2O => AMP + L-Glutamate + H+ + NAD+ + Diphosphate  (cytosol)
   Genes: k141_17_33 or k141_8_44

4. Nicotinamide ribonucleotide phosphohydrolase, EC 3.1.3.-, 3.1.3.5
   H2O + NMN => Phosphate + N Ribosylnicotinamide  (cytosol)
   Genes: k141_65_162

5. Purine nucleoside phosphorylase, EC 2.4.2.1
   Phosphate + N Ribosylnicotinamide <=> H+ + Nicotinamide + Alpha-D-Ribose 1-phosphate  (cytosol)
   Genes: k141_30_203 or k141_66_68

6. Nucleotide phosphatase, EC 2.4.2.1
   H+ + Nicotinate + Alpha-D-Ribose 1-phosphate => Nicotinate D-ribonucleoside + Phosphate  (cytosol)
   Genes: k141_66_68